A KEGG organism pathway
Organism: Desulfosarcina variabilis (Prokaryotes > Bacteria > Thermodesulfobacteriota > Desulfosarcina)
Derived from the reference map by orthology, which does not show that the pathway is active here.
Only part of this genome's gene assignments is listed here. (part 1 of 3)

## Reaction sequence 1 (genes listed for only part of it)
1. Acetyl-[acyl-carrier protein] + Malonyl-[acyl-carrier protein] <=> Acetoacetyl-[acp]. Acetyl-[acyl-carrier protein] + Malonyl-[acyl-carrier protein] <=> Acetoacetyl-[acp] + CO2 + Acyl-carrier protein (R04355, EC 2.3.1.179). Catalysed by 3-oxoacyl-[acyl-carrier-protein] synthase II: Dvar_77950.
2. Acetoacetyl-[acp] <=> (3R)-3-Hydroxybutanoyl-[acyl-carrier protein]. (3R)-3-Hydroxybutanoyl-[acyl-carrier protein] + NADP+ <=> Acetoacetyl-[acp] + NADPH + H+ (R04533, EC 1.1.1.100). Catalysed by 3-oxoacyl-[acyl-carrier protein] reductase: Dvar_34440.
3. (3R)-3-Hydroxybutanoyl-[acyl-carrier protein] <=> But-2-enoyl-[acyl-carrier protein]. (3R)-3-Hydroxybutanoyl-[acyl-carrier protein] <=> But-2-enoyl-[acyl-carrier protein] + H2O (R04428, EC 4.2.1.59). Catalysed by 3-hydroxyacyl-[acyl-carrier-protein] dehydratase: Dvar_41440.
4. But-2-enoyl-[acyl-carrier protein] <=> Butyryl-[acp]. Reaction R04429 or R04430.
5. Butyryl-[acp] + Malonyl-[acyl-carrier protein] <=> 3-Oxohexanoyl-[acp]. Butyryl-[acp] + Malonyl-[acyl-carrier protein] <=> 3-Oxohexanoyl-[acp] + CO2 + Acyl-carrier protein (R04952, EC 2.3.1.179). Catalysed by 3-oxoacyl-[acyl-carrier-protein] synthase II: Dvar_77950.
6. 3-Oxohexanoyl-[acp] <=> (3R)-3-Hydroxyhexanoyl-[acyl-carrier protein]. (3R)-3-Hydroxyhexanoyl-[acyl-carrier protein] + NADP+ <=> 3-Oxohexanoyl-[acp] + NADPH + H+ (R04953, EC 1.1.1.100). Catalysed by 3-oxoacyl-[acyl-carrier protein] reductase: Dvar_34440.
7. (3R)-3-Hydroxyhexanoyl-[acyl-carrier protein] <=> trans-Hex-2-enoyl-[acp]. (3R)-3-Hydroxyhexanoyl-[acyl-carrier protein] <=> trans-Hex-2-enoyl-[acp] + H2O (R04954, EC 4.2.1.59). Catalysed by 3-hydroxyacyl-[acyl-carrier-protein] dehydratase: Dvar_41440.
8. trans-Hex-2-enoyl-[acp] <=> Hexanoyl-[acp]. Reaction R04955 or R04956.
9. Hexanoyl-[acp] + Malonyl-[acyl-carrier protein] <=> 3-Oxooctanoyl-[acp]. Hexanoyl-[acp] + Malonyl-[acyl-carrier protein] <=> 3-Oxooctanoyl-[acp] + CO2 + Acyl-carrier protein (R04957, EC 2.3.1.179). Catalysed by 3-oxoacyl-[acyl-carrier-protein] synthase II: Dvar_77950.
10. 3-Oxooctanoyl-[acp] <=> (3R)-3-Hydroxyoctanoyl-[acyl-carrier protein]. (3R)-3-Hydroxyoctanoyl-[acyl-carrier protein] + NADP+ <=> 3-Oxooctanoyl-[acp] + NADPH + H+ (R04536, EC 1.1.1.100). Catalysed by 3-oxoacyl-[acyl-carrier protein] reductase: Dvar_34440.
11. (3R)-3-Hydroxyoctanoyl-[acyl-carrier protein] <=> trans-Oct-2-enoyl-[acp]. (3R)-3-Hydroxyoctanoyl-[acyl-carrier protein] <=> trans-Oct-2-enoyl-[acp] + H2O (R04537, EC 4.2.1.59). Catalysed by 3-hydroxyacyl-[acyl-carrier-protein] dehydratase: Dvar_41440.
12. trans-Oct-2-enoyl-[acp] <=> Octanoyl-[acp]. Reaction R04958 or R04959.
13. Octanoyl-[acp] + Malonyl-[acyl-carrier protein] <=> 3-Oxodecanoyl-[acp]. Octanoyl-[acp] + Malonyl-[acyl-carrier protein] <=> 3-Oxodecanoyl-[acp] + CO2 + Acyl-carrier protein (R04960, EC 2.3.1.179). Catalysed by 3-oxoacyl-[acyl-carrier-protein] synthase II: Dvar_77950.
14. 3-Oxodecanoyl-[acp] <=> (3R)-3-Hydroxydecanoyl-[acyl-carrier protein]. (3R)-3-Hydroxydecanoyl-[acyl-carrier protein] + NADP+ <=> 3-Oxodecanoyl-[acp] + NADPH (R04534, EC 1.1.1.100). Catalysed by 3-oxoacyl-[acyl-carrier protein] reductase: Dvar_34440.
15. (3R)-3-Hydroxydecanoyl-[acyl-carrier protein] <=> trans-Dec-2-enoyl-[acp]. (3R)-3-Hydroxydecanoyl-[acyl-carrier protein] <=> trans-Dec-2-enoyl-[acp] + H2O (R04535, EC 4.2.1.59). Catalysed by 3-hydroxyacyl-[acyl-carrier-protein] dehydratase: Dvar_41440.
16. trans-Dec-2-enoyl-[acp] <=> Decanoyl-[acp]. Reaction R04961 or R04962.
17. Decanoyl-[acp] + Malonyl-[acyl-carrier protein] <=> 3-Oxododecanoyl-[acp]. Decanoyl-[acp] + Malonyl-[acyl-carrier protein] <=> 3-Oxododecanoyl-[acp] + CO2 + Acyl-carrier protein (R04963, EC 2.3.1.179). Catalysed by 3-oxoacyl-[acyl-carrier-protein] synthase II: Dvar_77950.
18. 3-Oxododecanoyl-[acp] <=> (3R)-3-Hydroxydodecanoyl-[acyl-carrier protein]. (3R)-3-Hydroxydodecanoyl-[acyl-carrier protein] + NADP+ <=> 3-Oxododecanoyl-[acp] + NADPH + H+ (R04964, EC 1.1.1.100). Catalysed by 3-oxoacyl-[acyl-carrier protein] reductase: Dvar_34440.
19. (3R)-3-Hydroxydodecanoyl-[acyl-carrier protein] <=> trans-Dodec-2-enoyl-[acp]. (3R)-3-Hydroxydodecanoyl-[acyl-carrier protein] <=> trans-Dodec-2-enoyl-[acp] + H2O (R04965, EC 4.2.1.59). Catalysed by 3-hydroxyacyl-[acyl-carrier-protein] dehydratase: Dvar_41440.
20. trans-Dodec-2-enoyl-[acp] <=> Dodecanoyl-[acyl-carrier protein]. Reaction R04724 or R04725.
21. Dodecanoyl-[acyl-carrier protein] + Malonyl-[acyl-carrier protein] <=> 3-Oxotetradecanoyl-[acp]. Dodecanoyl-[acyl-carrier protein] + Malonyl-[acyl-carrier protein] <=> 3-Oxotetradecanoyl-[acp] + CO2 + Acyl-carrier protein (R04726, EC 2.3.1.179). Catalysed by 3-oxoacyl-[acyl-carrier-protein] synthase II: Dvar_77950.
22. 3-Oxotetradecanoyl-[acp] <=> (3R)-3-Hydroxytetradecanoyl-[acyl-carrier protein]. (3R)-3-Hydroxytetradecanoyl-[acyl-carrier protein] + NADP+ <=> 3-Oxotetradecanoyl-[acp] + NADPH + H+ (R04566, EC 1.1.1.100). Catalysed by 3-oxoacyl-[acyl-carrier protein] reductase: Dvar_34440.
23. (3R)-3-Hydroxytetradecanoyl-[acyl-carrier protein] <=> trans-Tetradec-2-enoyl-[acp]. (3R)-3-Hydroxytetradecanoyl-[acyl-carrier protein] <=> trans-Tetradec-2-enoyl-[acp] + H2O (R04568, EC 4.2.1.59). Catalysed by 3-hydroxyacyl-[acyl-carrier-protein] dehydratase: Dvar_41440.
24. trans-Tetradec-2-enoyl-[acp] <=> Tetradecanoyl-[acp]. Reaction R04966 or R04967.
25. Tetradecanoyl-[acp] + Malonyl-[acyl-carrier protein] <=> 3-Oxohexadecanoyl-[acp]. Tetradecanoyl-[acp] + Malonyl-[acyl-carrier protein] <=> 3-Oxohexadecanoyl-[acp] + CO2 + Acyl-carrier protein (R04968, EC 2.3.1.179). Catalysed by 3-oxoacyl-[acyl-carrier-protein] synthase II: Dvar_77950.
26. 3-Oxohexadecanoyl-[acp] <=> (3R)-3-Hydroxypalmitoyl-[acyl-carrier protein]. (3R)-3-Hydroxypalmitoyl-[acyl-carrier protein] + NADP+ <=> 3-Oxohexadecanoyl-[acp] + NADPH + H+ (R04543, EC 1.1.1.100). Catalysed by 3-oxoacyl-[acyl-carrier protein] reductase: Dvar_34440.
27. (3R)-3-Hydroxypalmitoyl-[acyl-carrier protein] <=> trans-Hexadec-2-enoyl-[acp]. (3R)-3-Hydroxypalmitoyl-[acyl-carrier protein] <=> trans-Hexadec-2-enoyl-[acp] + H2O (R04544, EC 4.2.1.59). Catalysed by 3-hydroxyacyl-[acyl-carrier-protein] dehydratase: Dvar_41440.
28. trans-Hexadec-2-enoyl-[acp] <=> Hexadecanoyl-[acp]. Reaction R04969 or R04970.

## Reaction sequence 2 (genes listed for only part of it)
1. L-Aspartate <=> 4-Phospho-L-aspartate. ATP + L-Aspartate <=> ADP + 4-Phospho-L-aspartate (R00480, EC 2.7.2.4). Catalysed by aspartate kinase: Dvar_32840.
2. 4-Phospho-L-aspartate <=> L-Aspartate 4-semialdehyde. L-Aspartate 4-semialdehyde + Orthophosphate + NADP+ <=> 4-Phospho-L-aspartate + NADPH + H+ (R02291, EC 1.2.1.11). Catalysed by aspartate-semialdehyde dehydrogenase: Dvar_23870.
3. L-Aspartate 4-semialdehyde <=> (2S,4S)-4-Hydroxy-2,3,4,5-tetrahydrodipicolinate. Reaction R10147.
4. (2S,4S)-4-Hydroxy-2,3,4,5-tetrahydrodipicolinate <=> 2,3,4,5-Tetrahydrodipicolinate. Reaction R04198 or R04199.
5. 2,3,4,5-Tetrahydrodipicolinate <=> LL-2,6-Diaminoheptanedioate. Reaction R07613.
6. LL-2,6-Diaminoheptanedioate <=> meso-2,6-Diaminoheptanedioate (R02735, EC 5.1.1.7). Catalysed by diaminopimelate epimerase: Dvar_46590.
7. meso-2,6-Diaminoheptanedioate <=> L-Lysine. meso-2,6-Diaminoheptanedioate <=> L-Lysine + CO2 (R00451, EC 4.1.1.20). Catalysed by diaminopimelate decarboxylase: Dvar_53240, Dvar_80840.

## Reaction sequence 3 (genes listed for only part of it)
1. 2-Oxoglutarate + Enzyme N6-(lipoyl)lysine => [Dihydrolipoyllysine-residue succinyltransferase] S-succinyldihydrolipoyllysine. Reaction R00621 then R03316 or R01700.
2. [Dihydrolipoyllysine-residue succinyltransferase] S-succinyldihydrolipoyllysine => Succinyl-CoA + Enzyme N6-(dihydrolipoyl)lysine. Reaction R02570.
3. Enzyme N6-(dihydrolipoyl)lysine <=> Enzyme N6-(lipoyl)lysine. Enzyme N6-(dihydrolipoyl)lysine + NAD+ <=> Enzyme N6-(lipoyl)lysine + NADH + H+ (R07618, EC 1.8.1.4). Catalysed by dihydrolipoyl dehydrogenase: Dvar_74620.
4. Succinyl-CoA <=> Succinate. Reaction R00405 or R00432 or R00727 or R10343.
5. Succinate <=> Fumarate. Quinone + Succinate <=> Hydroquinone + Fumarate (R02164, EC 1.3.5.1). Catalysed by succinate dehydrogenase flavoprotein subunit: Dvar_49460, Dvar_61040; succinate dehydrogenase cytochrome b subunit: Dvar_49470.
6. Fumarate <=> (S)-Malate. (S)-Malate <=> Fumarate + H2O (R01082, EC 4.2.1.2). Catalysed by fumarate hydratase, class I: Dvar_49580.
7. (S)-Malate <=> Oxaloacetate. (S)-Malate + NAD+ <=> Oxaloacetate + NADH + H+ (R00342, EC 1.1.1.37). Catalysed by malate dehydrogenase: Dvar_53490.

## Reaction sequence 4 (genes listed for only part of it)
1. Oxaloacetate + Acetyl-CoA <=> Citrate. Reaction R00351.
2. Citrate <=> Isocitrate. Reaction R01325 then R01900 or R01324.
3. Isocitrate <=> 2-Oxoglutarate. Isocitrate + NADP+ <=> Oxalosuccinate + NADPH + H+ (R01899, EC 1.1.1.42). Catalysed by isocitrate dehydrogenase: Dvar_15210, Dvar_58720. Then: Oxalosuccinate <=> 2-Oxoglutarate + CO2 (R00268, EC 1.1.1.42). Catalysed by isocitrate dehydrogenase: Dvar_15210, Dvar_58720. Alternatively: Isocitrate + NADP+ <=> 2-Oxoglutarate + CO2 + NADPH + H+ (R00267, EC 1.1.1.42). Catalysed by isocitrate dehydrogenase: Dvar_15210, Dvar_58720.

## Reaction sequence 5 (genes listed for only part of it)
1. D-Fructose 6-phosphate + D-Glyceraldehyde 3-phosphate <=> D-Erythrose 4-phosphate + D-Xylulose 5-phosphate (R01067, EC 2.2.1.1). Catalysed by transketolase: Dvar_79130.
2. D-Erythrose 4-phosphate + D-Fructose 6-phosphate <=> Sedoheptulose 7-phosphate + D-Glyceraldehyde 3-phosphate. Reaction R08575.
3. Sedoheptulose 7-phosphate + D-Glyceraldehyde 3-phosphate <=> D-Ribose 5-phosphate + D-Xylulose 5-phosphate (R01641, EC 2.2.1.1). Catalysed by transketolase: Dvar_79130.
4. D-Xylulose 5-phosphate <=> D-Ribulose 5-phosphate. D-Ribulose 5-phosphate <=> D-Xylulose 5-phosphate (R01529, EC 5.1.3.1). Catalysed by ribulose-phosphate 3-epimerase: Dvar_41610.
5. D-Ribulose 5-phosphate <=> D-Ribose 5-phosphate. Reaction R01056.

## Reaction sequence 6 (genes listed for only part of it)
1. D-Glucose 1-phosphate <=> UDP-glucose. Reaction R00289.
2. UDP-glucose <=> Amylose. Reaction R00292.
3. From the substrate of step 1: D-Glucose 1-phosphate <=> ADP-glucose. ATP + D-Glucose 1-phosphate <=> Diphosphate + ADP-glucose (R00948, EC 2.7.7.27). Catalysed by glucose-1-phosphate adenylyltransferase: Dvar_76610.
4. ADP-glucose <=> Amylose. ADP-glucose + Amylose <=> ADP + Amylose (R02421, EC 2.4.1.21). Catalysed by starch synthase: Dvar_26540.
5. Amylose <=> Starch (R02110, EC 2.4.1.18). Catalysed by 1,4-alpha-glucan branching enzyme: Dvar_77420.

## Reaction sequence 7 (genes listed for only part of it)
1. Siroheme <=> 12,18-Didecarboxysiroheme. Siroheme <=> 12,18-Didecarboxysiroheme + 2 CO2 (R12000, EC 4.1.1.111). Catalysed by siroheme decarboxylase: Dvar_67020.
2. 12,18-Didecarboxysiroheme <=> Fe-coproporphyrin III (R12001). Catalysed by Fe-coproporphyrin III synthase: Dvar_11970.
3. Fe-coproporphyrin III <=> Heme. Reaction R12002 or R11522.

## Reaction sequence 8 (genes listed for only part of it)
1. Malonyl-[acyl-carrier protein] <=> Malonyl-[acp] methyl ester. Reaction R09543.
2. Malonyl-[acp] methyl ester <=> 3-Ketoglutaryl-[acp] methyl ester. Malonyl-[acp] methyl ester + Malonyl-[acyl-carrier protein] <=> 3-Ketoglutaryl-[acp] methyl ester + CO2 + Acyl-carrier protein (R10115, EC 2.3.1.179). Catalysed by 3-oxoacyl-[acyl-carrier-protein] synthase II: Dvar_77950.
3. 3-Ketoglutaryl-[acp] methyl ester <=> 3-Hydroxyglutaryl-[acp] methyl ester. 3-Ketoglutaryl-[acp] methyl ester + NADPH + H+ <=> 3-Hydroxyglutaryl-[acp] methyl ester + NADP+ (R10116, EC 1.1.1.100). Catalysed by 3-oxoacyl-[acyl-carrier protein] reductase: Dvar_34440.
4. 3-Hydroxyglutaryl-[acp] methyl ester <=> Enoylglutaryl-[acp] methyl ester. 3-Hydroxyglutaryl-[acp] methyl ester <=> Enoylglutaryl-[acp] methyl ester + H2O (R10117, EC 4.2.1.59). Catalysed by 3-hydroxyacyl-[acyl-carrier-protein] dehydratase: Dvar_41440.
5. Enoylglutaryl-[acp] methyl ester <=> Glutaryl-[acp] methyl ester. Reaction R10118.
6. Glutaryl-[acp] methyl ester <=> 3-Ketopimeloyl-[acp] methyl ester. Glutaryl-[acp] methyl ester + Malonyl-[acyl-carrier protein] <=> 3-Ketopimeloyl-[acp] methyl ester + CO2 + Acyl-carrier protein (R10119, EC 2.3.1.179). Catalysed by 3-oxoacyl-[acyl-carrier-protein] synthase II: Dvar_77950.
7. 3-Ketopimeloyl-[acp] methyl ester <=> 3-Hydroxypimeloyl-[acp] methyl ester. 3-Ketopimeloyl-[acp] methyl ester + NADPH + H+ <=> 3-Hydroxypimeloyl-[acp] methyl ester + NADP+ (R10120, EC 1.1.1.100). Catalysed by 3-oxoacyl-[acyl-carrier protein] reductase: Dvar_34440.
8. 3-Hydroxypimeloyl-[acp] methyl ester <=> Enoylpimeloyl-[acp] methyl ester. 3-Hydroxypimeloyl-[acp] methyl ester <=> Enoylpimeloyl-[acp] methyl ester + H2O (R10121, EC 4.2.1.59). Catalysed by 3-hydroxyacyl-[acyl-carrier-protein] dehydratase: Dvar_41440.
9. Enoylpimeloyl-[acp] methyl ester <=> Pimeloyl-[acyl-carrier protein] methyl ester. Reaction R10122.
10. Pimeloyl-[acyl-carrier protein] methyl ester <=> Pimeloyl-[acyl-carrier protein]. Reaction R09725.

## Reaction sequence 9
1. Dimethylallyl diphosphate + Isopentenyl diphosphate <=> Geranyl diphosphate. Dimethylallyl diphosphate + Isopentenyl diphosphate <=> Diphosphate + Geranyl diphosphate (R01658, EC 2.5.1.1). Catalysed by geranylgeranyl diphosphate synthase, type II: Dvar_44100.
2. Geranyl diphosphate + Isopentenyl diphosphate <=> trans,trans-Farnesyl diphosphate. Geranyl diphosphate + Isopentenyl diphosphate <=> Diphosphate + trans,trans-Farnesyl diphosphate (R02003, EC 2.5.1.10). Catalysed by geranylgeranyl diphosphate synthase, type II: Dvar_44100.
3. trans,trans-Farnesyl diphosphate + Isopentenyl diphosphate <=> Geranylgeranyl diphosphate. trans,trans-Farnesyl diphosphate + Isopentenyl diphosphate <=> Diphosphate + Geranylgeranyl diphosphate (R02061, EC 2.5.1.29). Catalysed by geranylgeranyl diphosphate synthase, type II: Dvar_44100.

## Reaction sequence 10 (genes listed for only part of it)
1. Sedoheptulose 7-phosphate <=> D-glycero-alpha-D-manno-Heptose 7-phosphate (R09769, EC 5.3.1.28). Catalysed by D-sedoheptulose 7-phosphate isomerase: Dvar_38980, Dvar_58800.
2. D-glycero-alpha-D-manno-Heptose 7-phosphate <=> D-glycero-alpha-D-manno-Heptose 1,7-bisphosphate. Reaction R09770.
3. D-glycero-alpha-D-manno-Heptose 1,7-bisphosphate <=> D-glycero-alpha-D-manno-Heptose 1-phosphate. D-glycero-alpha-D-manno-Heptose 1,7-bisphosphate + H2O <=> D-glycero-alpha-D-manno-Heptose 1-phosphate + Orthophosphate (R09771, EC 3.1.3.83). Catalysed by D-glycero-D-manno-heptose 1,7-bisphosphate phosphatase: Dvar_16500.
4. D-glycero-alpha-D-manno-Heptose 1-phosphate <=> GDP-D-glycero-alpha-D-manno-heptose. Reaction R09772.

## Reaction sequence 11 (genes listed for only part of it)
1. D-Fructose 6-phosphate <=> D-Mannose 6-phosphate. D-Mannose 6-phosphate <=> D-Fructose 6-phosphate (R00772, EC 5.3.1.8). Catalysed by mannose-1-phosphate guanylyltransferase / mannose-6-phosphate isomerase: Dvar_54840.
2. D-Mannose 6-phosphate <=> D-Mannose 1-phosphate. Reaction R01818.
3. D-Mannose 1-phosphate <=> GDP-mannose. GTP + D-Mannose 1-phosphate <=> Diphosphate + GDP-mannose (R00885, EC 2.7.7.13). Catalysed by mannose-1-phosphate guanylyltransferase / mannose-6-phosphate isomerase: Dvar_54840.

## Further reactions
* Palmitoyl-CoA <=> trans-Hexadec-2-enoyl-CoA. Palmitoyl-CoA + FAD <=> trans-Hexadec-2-enoyl-CoA + FADH2 (R01279, EC 1.3.8.7). Catalysed by acyl-CoA dehydrogenase: Dvar_31650.
* Tetradecanoyl-CoA <=> trans-Tetradec-2-enoyl-CoA. Tetradecanoyl-CoA + FAD <=> trans-Tetradec-2-enoyl-CoA + FADH2 (R03990, EC 1.3.8.7). Catalysed by acyl-CoA dehydrogenase: Dvar_31650.
* Lauroyl-CoA <=> 2-trans-Dodecenoyl-CoA. Lauroyl-CoA + FAD <=> 2-trans-Dodecenoyl-CoA + FADH2 (R03857, EC 1.3.8.7). Catalysed by acyl-CoA dehydrogenase: Dvar_31650.
* Decanoyl-CoA <=> trans-Dec-2-enoyl-CoA. Decanoyl-CoA + FAD <=> trans-Dec-2-enoyl-CoA + FADH2 (R04754, EC 1.3.8.7). Catalysed by acyl-CoA dehydrogenase: Dvar_31650.
* Octanoyl-CoA <=> trans-Oct-2-enoyl-CoA. Octanoyl-CoA + FAD <=> trans-Oct-2-enoyl-CoA + FADH2 (R03777, EC 1.3.8.7). Catalysed by acyl-CoA dehydrogenase: Dvar_31650.
* Hexanoyl-CoA <=> trans-Hex-2-enoyl-CoA. Hexanoyl-CoA + FAD <=> trans-Hex-2-enoyl-CoA + FADH2 (R04751, EC 1.3.8.1, 1.3.8.7). Catalysed by butyryl-CoA dehydrogenase: Dvar_32780, Dvar_71160; acyl-CoA dehydrogenase: Dvar_31650.
* 3-Oxohexanoyl-CoA <=> Butanoyl-CoA + Acetyl-CoA. Acetyl-CoA + Butanoyl-CoA <=> CoA + 3-Oxohexanoyl-CoA (R01177, EC 2.3.1.9). Catalysed by acetyl-CoA C-acetyltransferase: Dvar_25430, Dvar_71130.
* Butanoyl-CoA <=> Crotonoyl-CoA. Butanoyl-CoA + FAD <=> FADH2 + Crotonoyl-CoA (R01175, EC 1.3.8.1, 1.3.8.7). Catalysed by butyryl-CoA dehydrogenase: Dvar_32780, Dvar_71160; acyl-CoA dehydrogenase: Dvar_31650.
* Acetoacetyl-CoA <=> Acetyl-CoA. 2 Acetyl-CoA <=> CoA + Acetoacetyl-CoA (R00238, EC 2.3.1.9). Catalysed by acetyl-CoA C-acetyltransferase: Dvar_25430, Dvar_71130.
* Acetyl-CoA <=> Malonyl-CoA. ATP + Acetyl-CoA + HCO3- <=> ADP + Orthophosphate + Malonyl-CoA (R00742, EC 6.4.1.2). Catalysed by acetyl-CoA carboxylase biotin carboxyl carrier protein: Dvar_76970.
* Propenoyl-CoA <=> Propanoyl-CoA. Propanoyl-CoA + NADP+ <=> Propenoyl-CoA + NADPH + H+ (R00919, EC 1.3.1.-). Catalysed by acrylyl-CoA reductase (NADPH): Dvar_74300.
* 4-Hydroxybutanoic acid <=> 4-Hydroxybutyryl-CoA. 4-Hydroxybutanoic acid + ATP + CoA <=> 4-Hydroxybutyryl-CoA + AMP + Diphosphate (R09279, EC 6.2.1.40). Catalysed by 4-hydroxybutyrate---CoA ligase (AMP-forming): Dvar_24520.
* Pyruvate <=> Phosphoenolpyruvate. ATP + Pyruvate + H2O <=> AMP + Phosphoenolpyruvate + Orthophosphate (R00199, EC 2.7.9.2). Catalysed by pyruvate, water dikinase: Dvar_25940.
* Pyruvate <=> Phosphoenolpyruvate. ATP + Pyruvate + Orthophosphate <=> AMP + Phosphoenolpyruvate + Diphosphate (R00206, EC 2.7.9.1). Catalysed by pyruvate, orthophosphate dikinase: Dvar_09210.
* 2-Oxoglutarate <=> L-Glutamate. L-Glutamate + NADP+ + H2O <=> 2-Oxoglutarate + Ammonia + NADPH + H+ (R00248, EC 1.4.1.13). Catalysed by glutamate synthase (NADPH) small chain: Dvar_80930.
* D-Glyceraldehyde 3-phosphate <=> Glycerone phosphate (R01015, EC 5.3.1.1). Catalysed by triosephosphate isomerase (TIM): Dvar_32170.
* 7,8-Dihydroneopterin 3'-triphosphate <=> 7,8-Dihydroneopterin. 7,8-Dihydroneopterin 3'-triphosphate + 3 H2O <=> 7,8-Dihydroneopterin + 3 Orthophosphate (R04620, EC 3.1.3.1). Catalysed by alkaline phosphatase: Dvar_15710.
* Dihydropteroate <=> Dihydrofolate. ATP + Dihydropteroate + L-Glutamate <=> ADP + Orthophosphate + Dihydrofolate (R02237, EC 6.3.2.12, 6.3.2.17). Catalysed by dihydrofolate synthase / folylpolyglutamate synthase: Dvar_59110.
* Uroporphyrinogen III <=> Precorrin 2. 2 S-Adenosyl-L-methionine + Uroporphyrinogen III <=> 2 S-Adenosyl-L-homocysteine + Precorrin 2 (R03194, EC 2.1.1.107). Catalysed by uroporphyrinogen III methyltransferase / synthase: Dvar_50740.
* Cobalt-sirohydrochlorin <=> Cobalt-factor III. Cobalt-sirohydrochlorin + S-Adenosyl-L-methionine <=> Cobalt-factor III + S-Adenosyl-L-homocysteine (R05808, EC 2.1.1.151). Catalysed by precorrin-2/cobalt-factor-2 C20-methyltransferase: Dvar_50630.
* Cobalt-factor III <=> Cobalt-precorrin 4. S-Adenosyl-L-methionine + Cobalt-factor III + Reduced acceptor <=> S-Adenosyl-L-homocysteine + Cobalt-precorrin 4 + Acceptor (R11580, EC 2.1.1.272). Catalysed by precorrin-3B C17-methyltransferase / cobalt-factor III methyltransferase: Dvar_48500.
* Cobalt-precorrin 4 <=> Cobalt-precorrin 5A. Cobalt-precorrin 4 + S-Adenosyl-L-methionine <=> Cobalt-precorrin 5A + S-Adenosyl-L-homocysteine (R05810, EC 2.1.1.271). Catalysed by precorrin-4/cobalt-precorrin-4 C11-methyltransferase: Dvar_62550, Dvar_62810.
* 5'-Phosphoribosylglycinamide <=> 5'-Phosphoribosyl-N-formylglycinamide. 10-Formyltetrahydrofolate + 5'-Phosphoribosylglycinamide <=> Tetrahydrofolate + 5'-Phosphoribosyl-N-formylglycinamide (R04325, EC 2.1.2.2). Catalysed by phosphoribosylglycinamide formyltransferase 1: Dvar_11120.
* 5'-Phosphoribosyl-N-formylglycinamide <=> 2-(Formamido)-N1-(5'-phosphoribosyl)acetamidine. ATP + 5'-Phosphoribosyl-N-formylglycinamide + L-Glutamine + H2O <=> ADP + Orthophosphate + 2-(Formamido)-N1-(5'-phosphoribosyl)acetamidine + L-Glutamate (R04463, EC 6.3.5.3). Catalysed by phosphoribosylformylglycinamidine synthase subunit PurQ / glutaminase: Dvar_58940.
* 2-(Formamido)-N1-(5'-phosphoribosyl)acetamidine <=> Aminoimidazole ribotide. ATP + 2-(Formamido)-N1-(5'-phosphoribosyl)acetamidine <=> ADP + Orthophosphate + Aminoimidazole ribotide (R04208, EC 6.3.3.1). Catalysed by phosphoribosylformylglycinamidine cyclo-ligase: Dvar_50560.
* Pyruvate <=> (S)-2-Acetolactate. (S)-2-Acetolactate + CO2 <=> 2 Pyruvate (R00226, EC 2.2.1.6). Catalysed by acetolactate synthase I/II/III large subunit: Dvar_55900; acetolactate synthase I/III small subunit: Dvar_38550.
* 2-Oxobutanoate <=> (S)-2-Aceto-2-hydroxybutanoate. Pyruvate + 2-Oxobutanoate <=> (S)-2-Aceto-2-hydroxybutanoate + CO2 (R08648, EC 2.2.1.6). Catalysed by acetolactate synthase I/II/III large subunit: Dvar_55900; acetolactate synthase I/III small subunit: Dvar_38550.
* 2-Phospho-D-glycerate <=> Phosphoenolpyruvate. 2-Phospho-D-glycerate <=> Phosphoenolpyruvate + H2O (R00658, EC 4.2.1.11). Catalysed by enolase 1/2/3: Dvar_65280.
* Precorrin 2 <=> Precorrin 3A. S-Adenosyl-L-methionine + Precorrin 2 <=> S-Adenosyl-L-homocysteine + Precorrin 3A + H+ (R03948, EC 2.1.1.130). Catalysed by precorrin-2/cobalt-factor-2 C20-methyltransferase: Dvar_50630.
* Precorrin 3B <=> Precorrin 4. S-Adenosyl-L-methionine + Precorrin 3B <=> S-Adenosyl-L-homocysteine + Precorrin 4 (R05180, EC 2.1.1.131). Catalysed by precorrin-3B C17-methyltransferase / cobalt-factor III methyltransferase: Dvar_48500.
* Precorrin 4 <=> Precorrin 5. S-Adenosyl-L-methionine + Precorrin 4 <=> S-Adenosyl-L-homocysteine + Precorrin 5 (R05181, EC 2.1.1.133). Catalysed by precorrin-4/cobalt-precorrin-4 C11-methyltransferase: Dvar_62550, Dvar_62810.
* 1-(5-Phospho-D-ribosyl)-ATP <=> Phosphoribosyl-AMP. 1-(5-Phospho-D-ribosyl)-ATP + H2O <=> Phosphoribosyl-AMP + Diphosphate (R04035, EC 3.6.1.31). Catalysed by phosphoribosyl-ATP pyrophosphohydrolase: Dvar_60260.
* 5-(5-Phospho-D-ribosylaminoformimino)-1-(5-phosphoribosyl)-imidazole-4-carboxamide <=> N-(5'-Phospho-D-1'-ribulosylformimino)-5-amino-1-(5''-phospho-D-ribosyl)-4-imidazolecarboxamide (R04640, EC 5.3.1.16). Catalysed by phosphoribosylformimino-5-aminoimidazole carboxamide ribotide isomerase: Dvar_42430.

The pathway described above: Metabolic pathways - Desulfosarcina variabilis
KEGG pathway dvr01100
Class: Pathway map
